Path2Models BMID000000141202: Riboflavin metabolism
Organism: Treponema pallidum subsp. pallidum DAL-1
3 reactions and 1 gene.
The model assigns no subsystems; reactions are grouped by the KEGG pathway of their KEGG reaction, so a group may be only a fragment of its pathway. Arrows are two-way because the pipeline did not curate directions.

1. ATP:FMN adenylyltransferase (MNXR55426_i), EC 2.7.7.2
   H(+) + ATP + flavin mononucleotide <-> diphosphate(3-) + FAD  (intracellular)
   Genes: TPADAL_0888

2. ATP:riboflavin 5'-phosphotransferase (MNXR55877_i), EC 2.7.1.26
   H(+) + flavin mononucleotide + ADP <-> riboflavin + ATP  (intracellular)
   Genes: TPADAL_0888

3. CTP:riboflavin 5'-phosphotransferase (MNXR57281_i), EC 2.7.1.161
   H(+) + CDP + flavin mononucleotide <-> riboflavin + CTP(3-)  (intracellular)
   Genes: TPADAL_0888